SRR9222324.asm1 (Gibbons-Lab/2021_microbiome_course_data): Transport, Inner Membrane
Organism: an organism or community that the file does not name
158 reactions and 61 genes.
The model file names no subsystems; reactions are grouped by the subsystem or pathway that their identifiers have in BiGG, VMH, KEGG or MetaCyc, so a group may be only a fragment of its pathway.

1. 1,2 diacylglycerol transport via flipping (periplasm to cytoplasm, n-C14:0)
   1,2-Diacyl-sn-glycerol (ditetradecanoyl, n-C14:0) [periplasm] → 1,2-Diacyl-sn-glycerol (ditetradecanoyl, n-C14:0) [cytosol]

2. 1,2 diacylglycerol transport via flipping (periplasm to cytoplasm, n-C16:0)
   1,2-Diacyl-sn-glycerol (dihexadecanoyl, n-C16:0) [periplasm] → 1,2-Diacyl-sn-glycerol (dihexadecanoyl, n-C16:0) [cytosol]

3. 1,2 diacylglycerol transport via flipping (periplasm to cytoplasm, n-C18:0)
   1,2-Diacyl-sn-glycerol (dioctadecanoyl, n-C18:0) [periplasm] → 1,2-Diacyl-sn-glycerol (dioctadecanoyl, n-C18:0) [cytosol]

4. 1,2 diacylglycerol transport via flipping (periplasm to cytoplasm, n-C18:1)
   1,2-Diacyl-sn-glycerol (dioctadec-11-enoyl, n-C18:1) [periplasm] → 1,2-Diacyl-sn-glycerol (dioctadec-11-enoyl, n-C18:1) [cytosol]

5. 2 5 diketo D gluconate transport via proton symport  reversible  periplasm
   2,5-diketo-D-gluconate [periplasm] + H+ [periplasm] → 2,5-diketo-D-gluconate [cytosol] + H+ [cytosol]

6. 2-Acyl-sn-glycero-3-phosphatidate (n-C14:1) transporter via facilitated diffusion (periplasm)
   2-tetradec-7-enoyl-sn-glycerol 3-phosphate [periplasm] → 2-tetradec-7-enoyl-sn-glycerol 3-phosphate [cytosol]

7. 2-Acyl-sn-glycero-3-phosphatidate (n-C16:1) transporter via facilitated diffusion (periplasm)
   2-hexadec-9-enoyl-sn-glycerol 3-phosphate [periplasm] → 2-hexadec-9-enoyl-sn-glycerol 3-phosphate [cytosol]

8. 2-Acyl-sn-glycero-3-phosphoethanolamine (n-C12:0) transporter via facilitated diffusion (periplasm)
   2-Acyl-sn-glycero-3-phosphoethanolamine (n-C12:0) [periplasm] → 2-Acyl-sn-glycero-3-phosphoethanolamine (n-C12:0) [cytosol]

9. 2-Acyl-sn-glycero-3-phosphoethanolamine (n-C14:1) transporter via facilitated diffusion (periplasm)
   2-Acyl-sn-glycero-3-phosphoethanolamine (n-C14:1) [periplasm] → 2-Acyl-sn-glycero-3-phosphoethanolamine (n-C14:1) [cytosol]

10. 2-Acyl-sn-glycero-3-phosphoethanolamine (n-C16:1) transporter via facilitated diffusion (periplasm)
   2-Acyl-sn-glycero-3-phosphoethanolamine (n-C16:1) [periplasm] → 2-Acyl-sn-glycero-3-phosphoethanolamine (n-C16:1) [cytosol]

11. 2-Acyl-sn-glycero-3-phosphoglycerol (n-C12:0) transporter via facilitated diffusion (periplasm)
   2-Acyl-sn-glycero-3-phosphoglycerol (n-C12:0) [periplasm] → 2-Acyl-sn-glycero-3-phosphoglycerol (n-C12:0) [cytosol]

12. 2-Acyl-sn-glycero-3-phosphoglycerol (n-C14:0) transporter via facilitated diffusion (periplasm)
   2-Acyl-sn-glycero-3-phosphoglycerol (n-C14:0) [periplasm] → 2-Acyl-sn-glycero-3-phosphoglycerol (n-C14:0) [cytosol]

13. 2-Acyl-sn-glycero-3-phosphoglycerol (n-C14:1) transporter via facilitated diffusion (periplasm)
   2-Acyl-sn-glycero-3-phosphoglycerol (n-C14:1) [periplasm] → 2-Acyl-sn-glycero-3-phosphoglycerol (n-C14:1) [cytosol]

14. 2-Acyl-sn-glycero-3-phosphoglycerol (n-C16:0) transporter via facilitated diffusion (periplasm)
   2-Acyl-sn-glycero-3-phosphoglycerol (n-C16:0) [periplasm] → 2-Acyl-sn-glycero-3-phosphoglycerol (n-C16:0) [cytosol]

15. 2-Acyl-sn-glycero-3-phosphoglycerol (n-C16:1) transporter via facilitated diffusion (periplasm)
   2-Acyl-sn-glycero-3-phosphoglycerol (n-C16:1) [periplasm] → 2-Acyl-sn-glycero-3-phosphoglycerol (n-C16:1) [cytosol]

16. 2-Acyl-sn-glycero-3-phosphoglycerol (n-C18:0) transporter via facilitated diffusion (periplasm)
   2-Acyl-sn-glycero-3-phosphoglycerol (n-C18:0) [periplasm] → 2-Acyl-sn-glycero-3-phosphoglycerol (n-C18:0) [cytosol]

17. 2-Acyl-sn-glycero-3-phosphoglycerol (n-C18:1) transporter via facilitated diffusion (periplasm)
   2-Acyl-sn-glycero-3-phosphoglycerol (n-C18:1) [periplasm] → 2-Acyl-sn-glycero-3-phosphoglycerol (n-C18:1) [cytosol]

18. 2 ketogluconate transporter
   2-Dehydro-D-gluconate [periplasm] + H+ [periplasm] → 2-Dehydro-D-gluconate [cytosol] + H+ [cytosol]

19. 4 Oxopentanoate transport via Na symport
   4 Oxopentanoate [periplasm] + Sodium [periplasm] → 4 Oxopentanoate [cytosol] + Sodium [cytosol]

20. N-Acetyl-D-glucosamine transport via PEP:Pyr PTS  (periplasm)
   N-Acetyl-D-glucosamine [periplasm] + Phosphoenolpyruvate [cytosol] → N-Acetyl-D-glucosamine 6-phosphate [cytosol] + Pyruvate [cytosol]
   Genes: k141_37_47

21. Adenine transport via proton symport (reversible) (periplasm)
   Adenine [periplasm] + H+ [periplasm] → Adenine [cytosol] + H+ [cytosol]
   Genes: k141_39_225

22. D-alanyl-D-alanine (DalaDala) transport via ABC system (periplasm)
   D-Alanyl-D-alanine [periplasm] + ATP [cytosol] + H2O [cytosol] → ADP [cytosol] + D-Alanyl-D-alanine [cytosol] + H+ [cytosol] + Phosphate [cytosol]
   Genes: k141_35_34

23. L-alanine transport via ABC system (periplasm)
   L-Alanine [periplasm] + ATP [cytosol] + H2O [cytosol] → ADP [cytosol] + L-Alanine [cytosol] + H+ [cytosol] + Phosphate [cytosol]
   Genes: k141_17_16 or k141_26_42 or (k141_26_42 and k141_34_137)

24. D-allose transport via ABC system (periplasm)
   D-Allose [periplasm] + ATP [cytosol] + H2O [cytosol] → ADP [cytosol] + D-Allose [cytosol] + H+ [cytosol] + Phosphate [cytosol]
   Genes: k141_13_228

25. L-arginine transport via ABC system (periplasm), EC 3.6.3.21
   L-Arginine [periplasm] + ATP [cytosol] + H2O [cytosol] → ADP [cytosol] + L-Arginine [cytosol] + H+ [cytosol] + Phosphate [cytosol]
   Genes: k141_39_184 or k141_39_334 or (k141_17_16 and k141_39_183) or (k141_17_55 and k141_17_56) or (k141_17_55 and k141_39_184) or (k141_17_56 and k141_39_183) or (k141_39_183 and k141_39_334)

26. Arsenate reversible transport via symport (periplasm)
   Arsenate [periplasm] + H+ [periplasm] → Arsenate [cytosol] + H+ [cytosol]

27. L-aspartate transport via ABC system (periplasm), EC 3.6.3.21
   L-Aspartate [periplasm] + ATP [cytosol] + H2O [cytosol] → ADP [cytosol] + L-Aspartate [cytosol] + H+ [cytosol] + Phosphate [cytosol]
   Genes: k141_17_56 or (k141_17_56 and k141_39_183)

28. L-aspartate transport in via proton symport (periplasm)
   L-Aspartate [periplasm] + H+ [periplasm] → L-Aspartate [cytosol] + H+ [cytosol]
   Genes: k141_16_146

29. Bicarbonate transport via ABC system (periplasm)
   ATP [cytosol] + H2O [cytosol] + Bicarbonate [periplasm] → ADP [cytosol] + H+ [cytosol] + Bicarbonate [cytosol] + Phosphate [cytosol]
   Genes: k141_11_43 and k141_13_145

30. Calcium transport via ABC system (periplasm), EC 3.6.3.8
   ATP [cytosol] + Calcium [periplasm] + H2O [cytosol] → ADP [cytosol] + Calcium [cytosol] + H+ [cytosol] + Phosphate [cytosol]
   Genes: k141_13_221 or k141_17_58

31. Lysine/Cadaverine antiporter (periplasm)
   1,5-Diaminopentane [cytosol] + H+ [periplasm] + L-Lysine [periplasm] → 1,5-Diaminopentane [periplasm] + H+ [cytosol] + L-Lysine [cytosol]

32. Cellobiose transport via PEPPyr PTS
   Cellobiose [extracellular space] + Phosphoenolpyruvate [cytosol] → 6-Phospho-beta-D-glucosyl-(1,4)-D-glucose [cytosol] + Pyruvate [cytosol]
   Genes: k141_37_47

33. L-Cysteinylglycine (Cys-Gly) transport via ABC system (periplasm)
   ATP [cytosol] + Cys Gly [periplasm] + H2O [cytosol] → ADP [cytosol] + Cys Gly [cytosol] + H+ [cytosol] + Phosphate [cytosol]

34. Chitobiose transport via PEP:Pyr PTS (periplasm)
   N,N'-diacetylchitobiose [periplasm] + Phosphoenolpyruvate [cytosol] → Diacetylchitobiose-6-phosphate [cytosol] + Pyruvate [cytosol]
   Genes: k141_37_47

35. Chloramphenicol transport via diffusion  periplasm to cytosol
   Chloramphenicol [periplasm] → Chloramphenicol [cytosol]

36. CO2 transporter via diffusion (periplasm)
   CO2 [periplasm] ⇌ CO2 [cytosol]
   Genes: none (spontaneous)

37. L-carnitine transport via ABC system (periplasm)
   ATP [cytosol] + L-Carnitine [periplasm] + H2O [cytosol] → ADP [cytosol] + L-Carnitine [cytosol] + H+ [cytosol] + Phosphate [cytosol]
   Genes: k141_13_251

38. Copper transport via ABC system (periplasm), EC 3.6.3.4
   ATP [cytosol] + Copper [periplasm] + H2O [cytosol] → ADP [cytosol] + Copper [cytosol] + H+ [cytosol] + Phosphate [cytosol]
   Genes: k141_39_236 or (k141_13_199 and k141_13_200 and k141_13_201)

39. Co transport via diffusion (periplasm to cytosol)
   Carbon monoxide [periplasm] ⇌ Carbon monoxide [cytosol]
   Genes: none (spontaneous)

40. D-alanine transport in via proton symport (periplasm)
   D-Alanine [periplasm] + H+ [periplasm] → D-Alanine [cytosol] + H+ [cytosol]

41. 1-deoxy-d-xyluose transport
   1-deoxy-D-xylulose [periplasm] + H+ [periplasm] → 1-deoxy-D-xylulose [cytosol] + H+ [cytosol]

42. Fatty-acid--CoA ligase (butanoate transport via vectoral Co-A coupling)
   ATP [cytosol] + Butyrate (n-C4:0) [periplasm] + CoA [cytosol] + H+ [periplasm] → AMP [cytosol] + Butanoyl-CoA [cytosol] + H+ [cytosol] + Diphosphate [cytosol]
   Genes: k141_39_98

43. Fatty-acid--CoA ligase (isovalerate transport via vectoral Co-A coupling)
   3-Methylbutanoic acid [periplasm] + ATP [cytosol] + CoA [cytosol] + H+ [periplasm] → AMP [cytosol] + H+ [cytosol] + Isovaleryl-CoA [cytosol] + Diphosphate [cytosol]
   Genes: k141_39_98

44. Iron (III) transport via ABC system (GTP) (periplasm)
   Iron (Fe3+) [periplasm] + GTP [cytosol] + H2O [cytosol] → Iron (Fe3+) [cytosol] + GDP [cytosol] + H+ [cytosol] + Phosphate [cytosol]
   Genes: k141_25_77

45. Enterochelin transport2 via ABC system periplasm
   ATP [cytosol] + Enterochelin [cytosol] + H2O [cytosol] → ADP [cytosol] + Enterochelin [periplasm] + H+ [cytosol] + Phosphate [cytosol]
   Genes: k141_14_1 or k141_14_2

46. Formamide transport
   Formamide [cytosol] ⇌ Formamide [periplasm]

47. Fructose transport via PEP:Pyr PTS (f6p generating) (periplasm)
   D-Fructose [periplasm] + Phosphoenolpyruvate [cytosol] → D-Fructose 6-phosphate [cytosol] + Pyruvate [cytosol]
   Genes: k141_37_47

48. D-fructose transport via PEP:Pyr PTS (periplasm)
   D-Fructose [periplasm] + Phosphoenolpyruvate [cytosol] → D-Fructose 1-phosphate [cytosol] + Pyruvate [cytosol]
   Genes: k141_37_49 or (k141_37_47 and k141_37_49)

49. Sn-glycerol-3-phosphoethanolamine transport via ABC system (periplasm)
   ATP [cytosol] + Sn-Glycero-3-phosphoethanolamine [periplasm] + H2O [cytosol] → ADP [cytosol] + Sn-Glycero-3-phosphoethanolamine [cytosol] + H+ [cytosol] + Phosphate [cytosol]
   Genes: (k141_13_244 and k141_21_17 and k141_40_48) or (k141_21_16 and k141_21_17 and k141_40_48)

50. Sn-glycerol-3-phosphoglycerol transport via ABC system (periplasm)
   ATP [cytosol] + Glycerophosphoglycerol [periplasm] + H2O [cytosol] → ADP [cytosol] + Glycerophosphoglycerol [cytosol] + H+ [cytosol] + Phosphate [cytosol]
   Genes: (k141_13_244 and k141_21_17 and k141_40_48) or (k141_21_16 and k141_21_17 and k141_40_48)

51. D-galactose transport via ABC system (periplasm), EC 3.6.3.17
   ATP [cytosol] + D-Galactose [periplasm] + H2O [cytosol] → ADP [cytosol] + D-Galactose [cytosol] + H+ [cytosol] + Phosphate [cytosol]
   Genes: k141_25_72

52. D-glucose transport via ABC system (periplasm), EC 3.6.3.17
   ATP [cytosol] + D-Glucose [periplasm] + H2O [cytosol] → ADP [cytosol] + D-Glucose [cytosol] + H+ [cytosol] + Phosphate [cytosol]
   Genes: k141_40_48

53. D-glucose transport via PEP:Pyr PTS (periplasm)
   D-Glucose [periplasm] + Phosphoenolpyruvate [cytosol] → D-Glucose 6-phosphate [cytosol] + Pyruvate [cytosol]
   Genes: k141_37_47

54. D-glucose transport in via proton symport (periplasm)
   D-Glucose [periplasm] + H+ [periplasm] → D-Glucose [cytosol] + H+ [cytosol]
   Genes: k141_16_140

55. L-glutamine transport via ABC system (periplasm), EC 3.6.3.21
   ATP [cytosol] + L-Glutamine [periplasm] + H2O [cytosol] → ADP [cytosol] + L-Glutamine [cytosol] + H+ [cytosol] + Phosphate [cytosol]
   Genes: k141_17_55 and k141_17_56

56. L-glutamate transport via ABC system (periplasm), EC 3.6.3.21
   ATP [cytosol] + L-Glutamate [periplasm] + H2O [cytosol] → ADP [cytosol] + L-Glutamate [cytosol] + H+ [cytosol] + Phosphate [cytosol]
   Genes: k141_17_56 or (k141_17_56 and k141_39_183)

57. L-glutamate transport via proton symport, reversible (periplasm)
   L-Glutamate [periplasm] + H+ [periplasm] → L-Glutamate [cytosol] + H+ [cytosol]
   Genes: k141_16_146

58. Na+/glutamate symport (periplasm)
   L-Glutamate [periplasm] + Sodium [periplasm] → L-Glutamate [cytosol] + Sodium [cytosol]
   Genes: k141_23_73

59. Sn-Glycerol 3-phosphate transport via ABC system (periplasm), EC 3.6.3.20
   ATP [cytosol] + Glycerol 3-phosphate [periplasm] + H2O [cytosol] → ADP [cytosol] + Glycerol 3-phosphate [cytosol] + H+ [cytosol] + Phosphate [cytosol]
   Genes: (k141_13_244 and k141_21_17 and k141_40_48) or (k141_21_16 and k141_21_17 and k141_40_48)

60. Glycerol transport via channel (periplasm)
   Glycerol [cytosol] ⇌ Glycerol [periplasm]
   Genes: none (spontaneous)

61. Glutathione export via ABC system (cytoplasm to periplasm)
   ATP [cytosol] + Reduced glutathione [cytosol] + H2O [cytosol] → ADP [cytosol] + Reduced glutathione [periplasm] + H+ [cytosol] + Phosphate [cytosol]
   Genes: k141_14_1 or k141_14_2

62. Guanine transport in via proton symport (periplasm)
   Guanine [periplasm] + H+ [periplasm] → Guanine [cytosol] + H+ [cytosol]
   Genes: k141_34_143 or k141_39_225

63. Guanine transport via diffusion (periplasm)
   Guanine [periplasm] ⇌ Guanine [cytosol]
   Genes: k141_39_225

64. H2O transport via diffusion (periplasm)
   H2O [periplasm] ⇌ H2O [cytosol]
   Genes: none (spontaneous)

65. Mercury  Hg2  transport via diffusion  periplasm to cytoplasm
   Mercury charged 2 [periplasm] → Mercury charged 2 [cytosol]

66. L-histidine transport via ABC system (periplasm), EC 3.6.3.21
   ATP [cytosol] + H2O [cytosol] + L-Histidine [periplasm] → ADP [cytosol] + H+ [cytosol] + L-Histidine [cytosol] + Phosphate [cytosol]
   Genes: k141_17_16 or k141_39_184 or (k141_17_56 and k141_39_183)

67. Hypoxanthine transport in via proton symport (periplasm)
   H+ [periplasm] + Hypoxanthine [periplasm] → H+ [cytosol] + Hypoxanthine [cytosol]
   Genes: k141_39_225

68. Hypoxanthine transport (periplasm)
   Hypoxanthine [periplasm] ⇌ Hypoxanthine [cytosol]
   Genes: k141_39_225

69. L-isoleucine transport via ABC system (periplasm)
   ATP [cytosol] + H2O [cytosol] + L-Isoleucine [periplasm] → ADP [cytosol] + H+ [cytosol] + L-Isoleucine [cytosol] + Phosphate [cytosol]
   Genes: k141_26_42 or (k141_13_145 and k141_34_137) or (k141_17_56 and k141_39_183) or (k141_26_42 and k141_34_137)

70. Indole transport via proton symport, irreversible (periplasm)
   H+ [periplasm] + Indole [periplasm] → H+ [cytosol] + Indole [cytosol]
   Genes: k141_39_157

71. Lactose transport via proton aniport (periplasm)
   H+ [periplasm] + Lactose [cytosol] → H+ [cytosol] + Lactose [periplasm]

72. L-leucine transport via ABC system (periplasm)
   ATP [cytosol] + H2O [cytosol] + L-Leucine [periplasm] → ADP [cytosol] + H+ [cytosol] + L-Leucine [cytosol] + Phosphate [cytosol]
   Genes: k141_17_16 or k141_26_42 or (k141_13_145 and k141_34_137) or (k141_17_56 and k141_39_183) or (k141_26_42 and k141_34_137)

73. L-lysine transport via ABC system (periplasm), EC 3.6.3.21
   ATP [cytosol] + H2O [cytosol] + L-Lysine [periplasm] → ADP [cytosol] + H+ [cytosol] + L-Lysine [cytosol] + Phosphate [cytosol]
   Genes: k141_39_184 or (k141_17_55 and k141_17_56) or (k141_17_55 and k141_39_184)

74. Maltohexaose transport via ABC system (periplasm)
   ATP [cytosol] + H2O [cytosol] + Maltohexaose [periplasm] → ADP [cytosol] + H+ [cytosol] + Maltohexaose [cytosol] + Phosphate [cytosol]
   Genes: (k141_16_52 and k141_40_48) or (k141_16_52 and k141_16_53 and k141_40_48)

75. Maltose transport via ABC system (periplasm), EC 3.6.3.19
   ATP [cytosol] + H2O [cytosol] + Maltose [periplasm] → ADP [cytosol] + H+ [cytosol] + Maltose [cytosol] + Phosphate [cytosol]
   Genes: (k141_16_52 and k141_40_48) or (k141_16_52 and k141_16_53 and k141_40_48)

76. Maltose transport via PEP:Pyr PTS (periplasm)
   Maltose [periplasm] + Phosphoenolpyruvate [cytosol] → Maltose 6'-phosphate [cytosol] + Pyruvate [cytosol]
   Genes: k141_37_47

77. 2-O-alpha-mannosyl-D-glycerate transport via PEP:Pyr PTS (periplasm)
   2(alpha-D-Mannosyl)-D-glycerate [periplasm] + Phosphoenolpyruvate [cytosol] → 2(alpha-D-Mannosyl-6-phosphate)-D-glycerate [cytosol] + Pyruvate [cytosol]
   Genes: k141_37_47 and k141_37_49

78. D-mannose transport via PEP:Pyr PTS (periplasm)
   D-Mannose [periplasm] + Phosphoenolpyruvate [cytosol] → D-Mannose 6-phosphate [cytosol] + Pyruvate [cytosol]
   Genes: k141_37_47

79. Cytosine transport in via proton symport  periplasm
   5-Methylcytosine [periplasm] + H+ [periplasm] → 5-Methylcytosine [cytosol] + H+ [cytosol]

80. L-methionine transport via ABC system (periplasm)
   ATP [cytosol] + H2O [cytosol] + L-Methionine [periplasm] → ADP [cytosol] + H+ [cytosol] + L-Methionine [cytosol] + Phosphate [cytosol]
   Genes: k141_34_36 or k141_40_50 or (k141_17_56 and k141_39_183)

81. Magnesium transport in via proton symport (periplasm)
   H+ [periplasm] + Magnesium [periplasm] → H+ [cytosol] + Magnesium [cytosol]
   Genes: k141_5_39

82. Passive diffusion
   M-Xylene [periplasm] ⇌ M-Xylene [cytosol]

83. Nitrogen exchange, diffusion (periplasm)
   Nitrogen [periplasm] ⇌ Nitrogen [cytosol]

84. Nitrate transport via ABC system (periplasm), EC 3.6.3.26
   ATP [cytosol] + H2O [cytosol] + Nitrate [periplasm] → ADP [cytosol] + H+ [cytosol] + Nitrate [cytosol] + Phosphate [cytosol]
   Genes: k141_11_43 or k141_39_262

85. Ornithine transport via ABC system (periplasm), EC 3.6.3.21
   ATP [cytosol] + H2O [cytosol] + Ornithine [periplasm] → ADP [cytosol] + H+ [cytosol] + Ornithine [cytosol] + Phosphate [cytosol]
   Genes: k141_39_184 or (k141_17_55 and k141_39_184)

86. Phosphatidate transport via ABC system (n-C12:0, periplasm)
   ATP [cytosol] + H2O [cytosol] + 1,2-didodecanoyl-sn-glycerol 3-phosphate [cytosol] → ADP [cytosol] + H+ [cytosol] + 1,2-didodecanoyl-sn-glycerol 3-phosphate [periplasm] + Phosphate [cytosol]
   Genes: k141_14_2

87. Phosphatidate transport via ABC system (n-C14:0, periplasm)
   ATP [cytosol] + H2O [cytosol] + 1,2-ditetradecanoyl-sn-glycerol 3-phosphate [cytosol] → ADP [cytosol] + H+ [cytosol] + 1,2-ditetradecanoyl-sn-glycerol 3-phosphate [periplasm] + Phosphate [cytosol]
   Genes: k141_14_2

88. Phosphatidate transport via ABC system (n-C14:1, periplasm)
   ATP [cytosol] + H2O [cytosol] + 1,2-ditetradec-7-enoyl-sn-glycerol 3-phosphate [cytosol] → ADP [cytosol] + H+ [cytosol] + 1,2-ditetradec-7-enoyl-sn-glycerol 3-phosphate [periplasm] + Phosphate [cytosol]
   Genes: k141_14_2

89. Phosphatidate transport via ABC system (n-C16:0, periplasm)
   ATP [cytosol] + H2O [cytosol] + 1,2-dihexadecanoyl-sn-glycerol 3-phosphate [cytosol] → ADP [cytosol] + H+ [cytosol] + 1,2-dihexadecanoyl-sn-glycerol 3-phosphate [periplasm] + Phosphate [cytosol]
   Genes: k141_14_2

90. Phosphatidate transport via ABC system (n-C16:1, periplasm)
   ATP [cytosol] + H2O [cytosol] + 1,2-dihexadec-9-enoyl-sn-glycerol 3-phosphate [cytosol] → ADP [cytosol] + H+ [cytosol] + 1,2-dihexadec-9-enoyl-sn-glycerol 3-phosphate [periplasm] + Phosphate [cytosol]
   Genes: k141_14_2

91. Phosphatidate transport via ABC system (n-C18:0, periplasm)
   ATP [cytosol] + H2O [cytosol] + 1,2-dioctadecanoyl-sn-glycerol 3-phosphate [cytosol] → ADP [cytosol] + H+ [cytosol] + 1,2-dioctadecanoyl-sn-glycerol 3-phosphate [periplasm] + Phosphate [cytosol]
   Genes: k141_14_2

92. Phosphatidate transport via ABC system (n-C18:1, periplasm)
   ATP [cytosol] + H2O [cytosol] + 1,2-dioctadec-11-enoyl-sn-glycerol 3-phosphate [cytosol] → ADP [cytosol] + H+ [cytosol] + 1,2-dioctadec-11-enoyl-sn-glycerol 3-phosphate [periplasm] + Phosphate [cytosol]
   Genes: k141_14_2

93. Phosphatidylethanolamine transport via ABC system (n-C12:0, periplasm)
   ATP [cytosol] + H2O [cytosol] + Phosphatidylethanolamine (didodecanoyl, n-C12:0) [cytosol] → ADP [cytosol] + H+ [cytosol] + Phosphatidylethanolamine (didodecanoyl, n-C12:0) [periplasm] + Phosphate [cytosol]
   Genes: k141_14_2

94. Phosphatidylethanolamine transport via ABC system (n-C14:1, periplasm)
   ATP [cytosol] + H2O [cytosol] + Phosphatidylethanolamine (ditetradec-7-enoyl, n-C14:1) [cytosol] → ADP [cytosol] + H+ [cytosol] + Phosphatidylethanolamine (ditetradec-7-enoyl, n-C14:1) [periplasm] + Phosphate [cytosol]
   Genes: k141_14_2

95. Phosphatidylethanolamine transport via ABC system (n-C16:1, periplasm)
   ATP [cytosol] + H2O [cytosol] + Phosphatidylethanolamine (dihexadec-9enoyl, n-C16:1) [cytosol] → ADP [cytosol] + H+ [cytosol] + Phosphatidylethanolamine (dihexadec-9enoyl, n-C16:1) [periplasm] + Phosphate [cytosol]
   Genes: k141_14_2

96. Phosphatidylglycerol transport via ABC system (n-C12:0, periplasm)
   ATP [cytosol] + H2O [cytosol] + Phosphatidylglycerol (didodecanoyl, n-C12:0) [cytosol] → ADP [cytosol] + H+ [cytosol] + Phosphatidylglycerol (didodecanoyl, n-C12:0) [periplasm] + Phosphate [cytosol]
   Genes: k141_14_2

97. Phosphatidylglycerol transport via ABC system (n-C14:0, periplasm)
   ATP [cytosol] + H2O [cytosol] + Phosphatidylglycerol (ditetradecanoyl, n-C14:0) [cytosol] → ADP [cytosol] + H+ [cytosol] + Phosphatidylglycerol (ditetradecanoyl, n-C14:0) [periplasm] + Phosphate [cytosol]
   Genes: k141_14_2

98. Phosphatidylglycerol transport via ABC system (n-C14:1, periplasm)
   ATP [cytosol] + H2O [cytosol] + Phosphatidylglycerol (ditetradec-7-enoyl, n-C14:1) [cytosol] → ADP [cytosol] + H+ [cytosol] + Phosphatidylglycerol (ditetradec-7-enoyl, n-C14:1) [periplasm] + Phosphate [cytosol]
   Genes: k141_14_2

99. Phosphatidylglycerol transport via ABC system (n-C16:0, periplasm)
   ATP [cytosol] + H2O [cytosol] + Phosphatidylglycerol (dihexadecanoyl, n-C16:0) [cytosol] → ADP [cytosol] + H+ [cytosol] + Phosphatidylglycerol (dihexadecanoyl, n-C16:0) [periplasm] + Phosphate [cytosol]
   Genes: k141_14_2

100. Phosphatidylglycerol transport via ABC system (n-C16:1, periplasm)
   ATP [cytosol] + H2O [cytosol] + Phosphatidylglycerol (dihexadec-9-enoyl, n-C16:1) [cytosol] → ADP [cytosol] + H+ [cytosol] + Phosphatidylglycerol (dihexadec-9-enoyl, n-C16:1) [periplasm] + Phosphate [cytosol]
   Genes: k141_14_2

101. Phosphatidylglycerol transport via ABC system (n-C18:0, periplasm)
   ATP [cytosol] + H2O [cytosol] + Phosphatidylglycerol (dioctadecanoyl, n-C18:0) [cytosol] → ADP [cytosol] + H+ [cytosol] + Phosphatidylglycerol (dioctadecanoyl, n-C18:0) [periplasm] + Phosphate [cytosol]
   Genes: k141_14_2

102. Phosphatidylglycerol transport via ABC system (n-C18:1, periplasm)
   ATP [cytosol] + H2O [cytosol] + Phosphatidylglycerol (dioctadec-11-enoyl, n-C18:1) [cytosol] → ADP [cytosol] + H+ [cytosol] + Phosphatidylglycerol (dioctadec-11-enoyl, n-C18:1) [periplasm] + Phosphate [cytosol]
   Genes: k141_14_2

103. Phosphatidylglycerophosphate transport via ABC system (n-C12:0, periplasm)
   ATP [cytosol] + H2O [cytosol] + Phosphatidylglycerophosphate (didodecanoyl, n-C12:0) [cytosol] → ADP [cytosol] + H+ [cytosol] + Phosphatidylglycerophosphate (didodecanoyl, n-C12:0) [periplasm] + Phosphate [cytosol]
   Genes: k141_14_2

104. Phosphatidylglycerophosphate transport via ABC system (n-C14:0, periplasm)
   ATP [cytosol] + H2O [cytosol] + Phosphatidylglycerophosphate (ditetradecanoyl, n-C14:0) [cytosol] → ADP [cytosol] + H+ [cytosol] + Phosphatidylglycerophosphate (ditetradecanoyl, n-C14:0) [periplasm] + Phosphate [cytosol]
   Genes: k141_14_2

105. Phosphatidylglycerophosphate transport via ABC system (n-C14:1, periplasm)
   ATP [cytosol] + H2O [cytosol] + Phosphatidylglycerophosphate (ditetradec-7-enoyl, n-C14:1) [cytosol] → ADP [cytosol] + H+ [cytosol] + Phosphatidylglycerophosphate (ditetradec-7-enoyl, n-C14:1) [periplasm] + Phosphate [cytosol]
   Genes: k141_14_2

106. Phosphatidylglycerophosphate transport via ABC system (n-C16:0, periplasm)
   ATP [cytosol] + H2O [cytosol] + Phosphatidylglycerophosphate (dihexadecanoyl, n-C16:0) [cytosol] → ADP [cytosol] + H+ [cytosol] + Phosphatidylglycerophosphate (dihexadecanoyl, n-C16:0) [periplasm] + Phosphate [cytosol]
   Genes: k141_14_2

107. Phosphatidylglycerophosphate transport via ABC system (n-C16:1, periplasm)
   ATP [cytosol] + H2O [cytosol] + Phosphatidylglycerophosphate (dihexadec-9-enoyl, n-C16:1) [cytosol] → ADP [cytosol] + H+ [cytosol] + Phosphatidylglycerophosphate (dihexadec-9-enoyl, n-C16:1) [periplasm] + Phosphate [cytosol]
   Genes: k141_14_2

108. Phosphatidylglycerophosphate transport via ABC system (n-C18:0, periplasm)
   ATP [cytosol] + H2O [cytosol] + Phosphatidylglycerophosphate (dioctadecanoyl, n-C18:0) [cytosol] → ADP [cytosol] + H+ [cytosol] + Phosphatidylglycerophosphate (dioctadecanoyl, n-C18:0) [periplasm] + Phosphate [cytosol]
   Genes: k141_14_2

109. Phosphatidylglycerophosphate transport via ABC system (n-C18:1, periplasm)
   ATP [cytosol] + H2O [cytosol] + Phosphatidylglycerophosphate (dioctadec-11-enoyl, n-C18:1) [cytosol] → ADP [cytosol] + H+ [cytosol] + Phosphatidylglycerophosphate (dioctadec-11-enoyl, n-C18:1) [periplasm] + Phosphate [cytosol]
   Genes: k141_14_2

110. Protoheme transport via ABC system (periplasm), EC 3.6.3.41
   ATP [cytosol] + H2O [cytosol] + Protoheme [cytosol] → ADP [cytosol] + H+ [cytosol] + Protoheme [periplasm] + Phosphate [cytosol]
   Genes: k141_16_152

111. Phosphate transport in via three Na+ symporter (periplasm)
   3 Sodium [periplasm] + Phosphate [periplasm] → 3 Sodium [cytosol] + Phosphate [cytosol]
   Genes: k141_26_40

112. Na+/Propionate symporter (periplasm)
   Sodium [periplasm] + Propionate (n-C3:0) [periplasm] → Sodium [cytosol] + Propionate (n-C3:0) [cytosol]
   Genes: k141_23_90

113. L-proline transport via ABC system (periplasm)
   ATP [cytosol] + H2O [cytosol] + L-Proline [periplasm] → ADP [cytosol] + H+ [cytosol] + Phosphate [cytosol] + L-Proline [cytosol]
   Genes: k141_13_251 or k141_17_16 or (k141_17_56 and k141_39_183)

114. Na+/Proline-L symporter (periplasm)
   Sodium [periplasm] + L-Proline [periplasm] → Sodium [cytosol] + L-Proline [cytosol]
   Genes: k141_23_90

115. Putrescine transport via ABC system (periplasm), EC 3.6.3.31
   ATP [cytosol] + H2O [cytosol] + Putrescine [periplasm] → ADP [cytosol] + H+ [cytosol] + Phosphate [cytosol] + Putrescine [cytosol]
   Genes: k141_35_39 or (k141_35_38 and k141_35_39) or (k141_35_37 and k141_35_38 and k141_35_39) or (k141_35_37 and k141_35_38 and k141_39_72) or (k141_35_36 and k141_35_37 and k141_35_38 and k141_35_39)

116. P methyltoluene passive diffusion
   P-methyltoluene [periplasm] → P-methyltoluene [cytosol]

117. D-ribose transport via ABC system (periplasm), EC 3.6.3.17
   ATP [cytosol] + H2O [cytosol] + D-Ribose [periplasm] → ADP [cytosol] + H+ [cytosol] + Phosphate [cytosol] + D-Ribose [cytosol]
   Genes: k141_13_228 or k141_16_152 or k141_25_72 or k141_26_54

118. Salmochelin S4 transport via ABC system periplasm
   ATP [cytosol] + H2O [cytosol] + Salmochelin-S4 [cytosol] → ADP [cytosol] + H+ [cytosol] + Phosphate [cytosol] + Salmochelin-S4 [periplasm]
   Genes: k141_14_1 or k141_14_2

119. Sulfite transport via ABC system (periplasm)
   ATP [cytosol] + H2O [cytosol] + Sulfite [periplasm] → ADP [cytosol] + H+ [cytosol] + Phosphate [cytosol] + Sulfite [cytosol]
   Genes: k141_39_69 and k141_39_70 and k141_39_71 and k141_39_72

120. Sucrose transport via PEP:Pyr  (periplasm)
   Phosphoenolpyruvate [cytosol] + Sucrose [periplasm] → Pyruvate [cytosol] + Sucrose 6-phosphate [cytosol]
   Genes: k141_37_47

121. L-threonine transport via ABC system (periplasm)
   ATP [cytosol] + H2O [cytosol] + L-Threonine [periplasm] → ADP [cytosol] + H+ [cytosol] + Phosphate [cytosol] + L-Threonine [cytosol]
   Genes: k141_26_42 or (k141_26_42 and k141_34_137)

122. Trinitrotoluene transport via diffusion  periplasm to cytosol  irreversible
   2 4 6 Trinitrotoluene [periplasm] → 2 4 6 Trinitrotoluene [cytosol]

123. Trehalose transport via PEP:Pyr PTS (periplasm), EC 2.7.1.69
   Phosphoenolpyruvate [cytosol] + Trehalose [periplasm] → Pyruvate [cytosol] + Alpha,alpha'-Trehalose 6-phosphate [cytosol]
   Genes: k141_37_47

124. Tetracycline transport
   H+ [periplasm] + Tetracycline [periplasm] → H+ [cytosol] + Tetracycline [cytosol]

125. Uracil transport in via proton symport (periplasm)
   H+ [periplasm] + Uracil [periplasm] → H+ [cytosol] + Uracil [cytosol]
   Genes: k141_34_143

126. Urea transport via facilitate diffusion (periplasm)
   Urea [periplasm] ⇌ Urea [cytosol]

127. L-valine transport via ABC system (periplasm)
   ATP [cytosol] + H2O [cytosol] + L-Valine [periplasm] → ADP [cytosol] + H+ [cytosol] + Phosphate [cytosol] + L-Valine [cytosol]
   Genes: k141_26_42 or (k141_13_145 and k141_34_137) or (k141_17_56 and k141_39_183) or (k141_26_42 and k141_34_137)

128. Xanthine transport in via proton symport (periplasm)
   H+ [periplasm] + Xanthine [periplasm] → H+ [cytosol] + Xanthine [cytosol]
   Genes: k141_34_143

129. Xanthine reversible transport (periplasm)
   Xanthine [periplasm] ⇌ Xanthine [cytosol]

130. D-xylose transport via ABC system (periplasm)
   ATP [cytosol] + H2O [cytosol] + D-Xylose [periplasm] → ADP [cytosol] + H+ [cytosol] + Phosphate [cytosol] + D-Xylose [cytosol]
   Genes: k141_26_54

131. D-xylose transport in via proton symport (periplasm)
   H+ [periplasm] + D-Xylose [periplasm] → H+ [cytosol] + D-Xylose [cytosol]
   Genes: k141_13_8 or k141_16_140

132. L-arabinose transport via ABC system (periplasm), EC 3.6.3.17
   L-Arabinose [periplasm] + ATP [cytosol] + H2O [cytosol] → ADP [cytosol] + L-Arabinose [cytosol] + H+ [cytosol] + Phosphate [cytosol]
   Genes: k141_13_228

133. L-arabinose transport via proton antiport (periplasm)
   L-Arabinose [cytosol] + H+ [periplasm] → L-Arabinose [periplasm] + H+ [cytosol]

134. Cadmium (Cd+2) transport out via proton antiport (periplasm)
   Cadmium [cytosol] + H+ [periplasm] + Potassium [periplasm] → Cadmium [periplasm] + H+ [cytosol] + Potassium [cytosol]
   Genes: k141_39_157

135. Ammonium transport out via K+ antiport (periplasm)
   Potassium [cytosol] + Ammonium [periplasm] → Potassium [periplasm] + Ammonium [cytosol]
   Genes: k141_37_33 or k141_39_53

136. Cobalt transport out via proton antiporter (periplasm)
   Co2+ [cytosol] + H+ [periplasm] + Potassium [periplasm] → Co2+ [periplasm] + H+ [cytosol] + Potassium [cytosol]
   Genes: k141_39_157

137. Iron(II) transport out via antiport (periplasm)
   Fe2+ [cytosol] + H+ [periplasm] + Potassium [periplasm] → Fe2+ [periplasm] + H+ [cytosol] + Potassium [cytosol]
   Genes: k141_39_157

138. Iron (II) transport via ABC system (GTP) (periplasm)
   Fe2+ [periplasm] + GTP [cytosol] + H2O [cytosol] → Fe2+ [cytosol] + GDP [cytosol] + H+ [cytosol] + Phosphate [cytosol]
   Genes: k141_25_77

139. Nickel transport out via antiport (periplasm)
   H+ [periplasm] + Potassium [periplasm] + Nickel [cytosol] → H+ [cytosol] + Potassium [cytosol] + Nickel [periplasm]
   Genes: k141_39_157

140. Zinc transport out via antiport (periplasm)
   H+ [periplasm] + Potassium [periplasm] + Zinc [cytosol] → H+ [cytosol] + Potassium [cytosol] + Zinc [periplasm]
   Genes: k141_39_157

141. Choline transport via ABC system (periplasm)
   ATP [cytosol] + Choline [periplasm] + H2O [cytosol] → ADP [cytosol] + Choline [cytosol] + H+ [cytosol] + Phosphate [cytosol]
   Genes: k141_11_43

142. Choline transport via proton antiport (periplasm)
   Choline [cytosol] + H+ [periplasm] → Choline [periplasm] + H+ [cytosol]

143. D-carnitine transport via ABC system (periplasm)
   ATP [cytosol] + D-Carnitine [periplasm] + H2O [cytosol] → ADP [cytosol] + D-Carnitine [cytosol] + H+ [cytosol] + Phosphate [cytosol]
   Genes: k141_13_251

144. L-carnitine/D-carnitine antiporter (periplasm)
   D-Carnitine [cytosol] + L-Carnitine [periplasm] → D-Carnitine [periplasm] + L-Carnitine [cytosol]

145. Chromate transport via ABC system (periplasm)
   ATP [cytosol] + Chromate [periplasm] + H2O [cytosol] → ADP [cytosol] + Chromate [cytosol] + H+ [cytosol] + Phosphate [cytosol]
   Genes: k141_39_69 and k141_39_70 and k141_39_71 and k141_39_72

146. Chromate transport out via proton antiport (cytoplasm to periplasm)
   Chromate [cytosol] + H+ [periplasm] → Chromate [periplasm] + H+ [cytosol]

147. L-cysteine export via ABC system (cytoplasm to periplasm), EC 3.6.3.21
   ATP [cytosol] + L-Cysteine [cytosol] + H2O [cytosol] → ADP [cytosol] + L-Cysteine [periplasm] + H+ [cytosol] + Phosphate [cytosol]
   Genes: k141_14_1 or k141_14_2

148. L-cysteine uptake via ABC system (periplasm), EC 3.6.3.21
   ATP [cytosol] + L-Cysteine [periplasm] + H2O [cytosol] → ADP [cytosol] + L-Cysteine [cytosol] + H+ [cytosol] + Phosphate [cytosol]
   Genes: (k141_17_55 and k141_39_184) or (k141_39_182 and k141_39_183 and k141_39_184)

149. Formate transport via proton symport (uptake only, periplasm)
   Formate [periplasm] + H+ [periplasm] → Formate [cytosol] + H+ [cytosol]
   Genes: k141_39_196

150. Formate transport via diffusion (cytoplasm to periplasm)
   Formate [cytosol] → Formate [periplasm]
   Genes: k141_39_196

151. Glycine betaine transport via ABC system (periplasm)
   ATP [cytosol] + Glycine betaine [periplasm] + H2O [cytosol] → ADP [cytosol] + Glycine betaine [cytosol] + H+ [cytosol] + Phosphate [cytosol]
   Genes: k141_11_43 or k141_13_251 or k141_13_252

152. Glycine betaine transport via proton antiport (periplasm)
   Glycine betaine [cytosol] + H+ [periplasm] → Glycine betaine [periplasm] + H+ [cytosol]

153. Melibiose transport in via symport (periplasm)
   H+ [periplasm] + Melibiose [periplasm] → H+ [cytosol] + Melibiose [cytosol]
   Genes: k141_13_8

154. Melibiose transport in via antiport (periplasm)
   H+ [periplasm] + Melibiose [cytosol] → H+ [cytosol] + Melibiose [periplasm]

155. Manganese transport in via permease (no H+)
   Manganese [cytosol] → Manganese [periplasm]
   Genes: k141_10_24

156. Manganese (Mn+2) transport in via proton symport (periplasm)
   H+ [periplasm] + Manganese [periplasm] → H+ [cytosol] + Manganese [cytosol]
   Genes: k141_13_200

157. Spermidine transport via ABC system (periplasm), EC 3.6.3.31
   ATP [cytosol] + H2O [cytosol] + Spermidine [periplasm] → ADP [cytosol] + H+ [cytosol] + Phosphate [cytosol] + Spermidine [cytosol]
   Genes: k141_35_39 or (k141_35_38 and k141_35_39) or (k141_35_37 and k141_35_38 and k141_35_39)

158. Spermidine transport out via proton antiport (periplasm)
   H+ [periplasm] + Spermidine [cytosol] → H+ [cytosol] + Spermidine [periplasm]